Chlorocyclohexane and chlorobenzene degradation in Carboxydothermus hydrogenoformans (strain Z-2901 / DSM 6008)
Subsystem of Path2Models BMID000000141550, a genome-scale metabolic model of Carboxydothermus hydrogenoformans (strain Z-2901 / DSM 6008). It holds 1 reaction and 1 gene.
The model assigns no subsystems; reactions are grouped by the KEGG pathway of their KEGG reaction, so a group may be only a fragment of its pathway. Arrows are two-way because the pipeline did not curate directions.

1. Chloroacetic acid halidohydrolase, EC 3.8.1.10, 3.8.1.2, 3.8.1.3, 3.8.1.9
   H(+) + glycolate + Cl(-) <-> chloroacetate + H2O  (intracellular)
   Genes: MetaCyc_GJCN_241_MONOMER